Pathway: Metabolic pathways - Duncaniella dubosii (part 3 of 5)
KEGG pathway ddb01100
Organism: Duncaniella dubosii (Prokaryotes > Bacteria > Bacteroidota > Duncaniella)
Derived from the reference map by orthology, which does not show that the pathway is active here.

NAD biosynthesis, aspartate => quinolinate => NAD (module M00115, partly present)
Step 5: Deamino-NAD+ <=> NAD+. ATP + Deamino-NAD+ + L-Glutamine + H2O <=> AMP + Diphosphate + NAD+ + L-Glutamate (R00257, EC 6.3.5.1). Catalysed by NAD+ synthase (glutamine-hydrolysing): E7747_14340.

Pantothenate biosynthesis, valine/L-aspartate => pantothenate (module M00119, partly present)
Step 1: L-Valine <=> 3-Methyl-2-oxobutanoic acid. Reaction R01214 (E7747_08640), as in step 5 of module M00019.
Step 2: 3-Methyl-2-oxobutanoic acid <=> 2-Dehydropantoate. 5,10-Methylenetetrahydrofolate + 3-Methyl-2-oxobutanoic acid + H2O <=> Tetrahydrofolate + 2-Dehydropantoate (R01226, EC 2.1.2.11). Catalysed by 3-methyl-2-oxobutanoate hydroxymethyltransferase: panB (E7747_05650).
Step 3: 2-Dehydropantoate <=> (R)-Pantoate. Reaction R02472. No gene is listed for this step.
Step 4: New starting compound: L-Aspartate <=> beta-Alanine. L-Aspartate <=> beta-Alanine + CO2 (R00489, EC 4.1.1.11). Catalysed by aspartate 1-decarboxylase: E7747_13755.
Step 5: (R)-Pantoate + beta-Alanine <=> Pantothenate. ATP + (R)-Pantoate + beta-Alanine <=> AMP + Diphosphate + Pantothenate (R02473, EC 6.3.2.1). Catalysed by pantoate--beta-alanine ligase: E7747_13750.

Biotin biosynthesis, pimeloyl-ACP/CoA => biotin (module M00123, partly present)
Step 1: Pimeloyl-[acyl-carrier protein] <=> 8-Amino-7-oxononanoate. Pimeloyl-[acyl-carrier protein] + L-Alanine <=> 8-Amino-7-oxononanoate + Acyl-carrier protein + CO2 (R10124, EC 2.3.1.47). Catalysed by 8-amino-7-oxononanoate synthase: E7747_04975, E7747_10415.
Step 2: New starting compound: Pimeloyl-CoA <=> 8-Amino-7-oxononanoate. Pimeloyl-CoA + L-Alanine <=> 8-Amino-7-oxononanoate + CoA + CO2 (R03210, EC 2.3.1.47). Catalysed by 8-amino-7-oxononanoate synthase: E7747_04975, E7747_10415.
Step 3: 8-Amino-7-oxononanoate <=> 7,8-Diaminononanoate. S-Adenosyl-L-methionine + 8-Amino-7-oxononanoate <=> S-Adenosyl-4-methylthio-2-oxobutanoate + 7,8-Diaminononanoate (R03231, EC 2.6.1.62). Catalysed by adenosylmethionine---8-amino-7-oxononanoate aminotransferase: bioA (E7747_04970).
Step 4: 7,8-Diaminononanoate <=> Dethiobiotin. ATP + 7,8-Diaminononanoate + CO2 <=> ADP + Orthophosphate + Dethiobiotin (R03182, EC 6.3.3.3). Catalysed by dethiobiotin synthetase: bioD (E7747_04985).
Step 5: Dethiobiotin <=> Biotin. Reaction R01078. No gene is listed for this step.

Adenine ribonucleotide degradation, AMP => Urate (module M00958, partly present)
Step 1: AMP <=> IMP. Reaction R00181. No gene is listed for this step.
Step 2: IMP <=> Inosine. IMP + H2O <=> Inosine + Orthophosphate (R01126, EC 3.1.3.5). Catalysed by 5'/3'-nucleotidase: surE (E7747_15175); 5'-nucleotidase / UDP-sugar diphosphatase: E7747_08315.
Step 3: From the substrate of step 1: AMP <=> Adenosine. AMP + H2O <=> Adenosine + Orthophosphate (R00183, EC 3.1.3.5). Catalysed by 5'/3'-nucleotidase: surE; 5'-nucleotidase / UDP-sugar diphosphatase: E7747_08315.
Step 4: Adenosine <=> Inosine. Adenosine + H2O <=> Inosine + Ammonia (R01560, EC 3.5.4.4). Catalysed by purine-nucleoside/S-methyl-5'-thioadenosine phosphorylase / adenosine deaminase: E7747_14140.
Step 5: Inosine <=> Hypoxanthine. Inosine + Orthophosphate <=> Hypoxanthine + alpha-D-Ribose 1-phosphate (R01863, EC 2.4.2.1). Catalysed by purine-nucleoside phosphorylase: E7747_08285; purine-nucleoside/S-methyl-5'-thioadenosine phosphorylase / adenosine deaminase: E7747_14140.
Step 6: Hypoxanthine <=> Xanthine. Reaction R01768 or R01769. No gene is listed for this step.
Step 7: Xanthine <=> Urate. Reaction R02103 or R02107. No gene is listed for this step.

UDP-MurNAc biosynthesis, Fru-6P => UDP-MurNAc (module M00995, partly present)
Step 1: D-Fructose 6-phosphate <=> D-Glucosamine 6-phosphate. L-Glutamine + D-Fructose 6-phosphate <=> L-Glutamate + D-Glucosamine 6-phosphate (R00768, EC 2.6.1.16). Catalysed by glutamine---fructose-6-phosphate transaminase (isomerizing): glmS (E7747_04435).
Step 2: D-Glucosamine 6-phosphate <=> alpha-D-Glucosamine 1-phosphate. Reaction R02060. No gene is listed for this step.
Step 3: alpha-D-Glucosamine 1-phosphate <=> N-Acetyl-alpha-D-glucosamine 1-phosphate. Reaction R05332. No gene is listed for this step.
Step 4: N-Acetyl-alpha-D-glucosamine 1-phosphate <=> UDP-N-acetyl-alpha-D-glucosamine. Reaction R00416. No gene is listed for this step.
Step 5: UDP-N-acetyl-alpha-D-glucosamine <=> UDP-N-acetyl-3-(1-carboxyvinyl)-D-glucosamine. Phosphoenolpyruvate + UDP-N-acetyl-alpha-D-glucosamine <=> UDP-N-acetyl-3-(1-carboxyvinyl)-D-glucosamine + Orthophosphate (R00660, EC 2.5.1.7). Catalysed by UDP-N-acetylglucosamine 1-carboxyvinyltransferase: murA (E7747_12715).
Step 6: UDP-N-acetyl-3-(1-carboxyvinyl)-D-glucosamine <=> UDP-N-acetylmuramate. UDP-N-acetylmuramate + NAD+ <=> UDP-N-acetyl-3-(1-carboxyvinyl)-D-glucosamine + NADH + H+ (R03191, EC 1.3.1.98). Catalysed by UDP-N-acetylmuramate dehydrogenase: murB (E7747_12720). Alternatively: UDP-N-acetylmuramate + NADP+ <=> UDP-N-acetyl-3-(1-carboxyvinyl)-D-glucosamine + NADPH + H+ (R03192, EC 1.3.1.98). Catalysed by UDP-N-acetylmuramate dehydrogenase: murB.

Phenylalanine biosynthesis, chorismate => phenylpyruvate => phenylalanine (module M00024, partly present)
Step 1: Chorismate <=> Prephenate (R01715, EC 5.4.99.5). Catalysed by chorismate mutase: E7747_10640.
Step 2: Prephenate <=> Phenylpyruvate. Prephenate <=> Phenylpyruvate + H2O + CO2 (R01373, EC 4.2.1.51). Catalysed by prephenate dehydratase: E7747_10650.
Step 3: Phenylpyruvate <=> L-Phenylalanine. L-Phenylalanine + 2-Oxoglutarate <=> Phenylpyruvate + L-Glutamate (R00694, EC 2.6.1.9). Catalysed by histidinol-phosphate aminotransferase: hisC.

C10-C20 isoprenoid biosynthesis, bacteria (module M00364, partly present)
Step 1: Dimethylallyl diphosphate + Isopentenyl diphosphate <=> Geranyl diphosphate. Dimethylallyl diphosphate + Isopentenyl diphosphate <=> Diphosphate + Geranyl diphosphate (R01658, EC 2.5.1.1). Catalysed by geranylgeranyl diphosphate synthase, type II: E7747_13215.
Step 2: Geranyl diphosphate + Isopentenyl diphosphate <=> trans,trans-Farnesyl diphosphate. Geranyl diphosphate + Isopentenyl diphosphate <=> Diphosphate + trans,trans-Farnesyl diphosphate (R02003, EC 2.5.1.10). Catalysed by geranylgeranyl diphosphate synthase, type II: E7747_13215.
Step 3: trans,trans-Farnesyl diphosphate + Isopentenyl diphosphate <=> Geranylgeranyl diphosphate. trans,trans-Farnesyl diphosphate + Isopentenyl diphosphate <=> Diphosphate + Geranylgeranyl diphosphate (R02061, EC 2.5.1.29). Catalysed by geranylgeranyl diphosphate synthase, type II: E7747_13215.

CMP-KDO biosynthesis, ribulose-5P => CMP-KDO (module M00063, partly present)
Step 1: D-Ribulose 5-phosphate <=> D-Arabinose 5-phosphate. D-Arabinose 5-phosphate <=> D-Ribulose 5-phosphate (R01530, EC 5.3.1.13). Catalysed by arabinose-5-phosphate isomerase: E7747_05200.
Step 2: D-Arabinose 5-phosphate <=> 3-Deoxy-D-manno-octulosonate 8-phosphate. 3-Deoxy-D-manno-octulosonate 8-phosphate + Orthophosphate <=> Phosphoenolpyruvate + D-Arabinose 5-phosphate + H2O (R03254, EC 2.5.1.55). Catalysed by 2-dehydro-3-deoxyphosphooctonate aldolase (KDO 8-P synthase): E7747_06460.
Step 3: 3-Deoxy-D-manno-octulosonate 8-phosphate <=> 3-Deoxy-D-manno-octulosonate. Reaction R03350. No gene is listed for this step.
Step 4: 3-Deoxy-D-manno-octulosonate <=> CMP-3-deoxy-D-manno-octulosonate. CTP + 3-Deoxy-D-manno-octulosonate <=> Diphosphate + CMP-3-deoxy-D-manno-octulosonate (R03351, EC 2.7.7.38). Catalysed by 3-deoxy-manno-octulosonate cytidylyltransferase (CMP-KDO synthetase): E7747_15780.

C1-unit interconversion, prokaryotes (module M00140, partly present)
Step 1: Tetrahydrofolate <=> 5,10-Methylenetetrahydrofolate. 5,10-Methylenetetrahydrofolate + Glycine + H2O <=> Tetrahydrofolate + L-Serine (R00945, EC 2.1.2.1). Catalysed by glycine hydroxymethyltransferase: E7747_01065.
Step 2: 5,10-Methylenetetrahydrofolate <=> 5,10-Methenyltetrahydrofolate. 5,10-Methylenetetrahydrofolate + NADP+ <=> 5,10-Methenyltetrahydrofolate + NADPH (R01220, EC 1.5.1.5). Catalysed by methylenetetrahydrofolate dehydrogenase (NADP+) / methenyltetrahydrofolate cyclohydrolase: folD (E7747_13765).
Step 3: 5,10-Methenyltetrahydrofolate <=> 10-Formyltetrahydrofolate. 5,10-Methenyltetrahydrofolate + H2O <=> 10-Formyltetrahydrofolate + H+ (R01655, EC 3.5.4.9). Catalysed by methylenetetrahydrofolate dehydrogenase (NADP+) / methenyltetrahydrofolate cyclohydrolase: folD.
Step 4: 10-Formyltetrahydrofolate <=> Tetrahydrofolate. Reaction R00943. No gene is listed for this step.

Histidine degradation, histidine => N-formiminoglutamate => glutamate (module M00045, partly present)
Step 1: L-Histidine <=> Urocanate. L-Histidine <=> Urocanate + Ammonia (R01168, EC 4.3.1.3). Catalysed by histidine ammonia-lyase: hutH (E7747_02755).
Step 2: Urocanate <=> 4-Imidazolone-5-propanoate. 4-Imidazolone-5-propanoate <=> Urocanate + H2O (R02914, EC 4.2.1.49). Catalysed by urocanate hydratase: E7747_02750.
Step 3: 4-Imidazolone-5-propanoate <=> N-Formimino-L-glutamate. Reaction R02288. No gene is listed for this step.
Step 4: N-Formimino-L-glutamate <=> N-Formyl-L-glutamate. Reaction R02286. No gene is listed for this step.
Step 5: N-Formyl-L-glutamate <=> L-Glutamate. Reaction R00525. No gene is listed for this step.
* Alternative to steps 4-5: N-Formimino-L-glutamate <=> L-Glutamate. 5-Formiminotetrahydrofolate + L-Glutamate <=> Tetrahydrofolate + N-Formimino-L-glutamate (R02287, EC 2.1.2.5). Catalysed by glutamate formiminotransferase / formiminotetrahydrofolate cyclodeaminase: ftcD (E7747_02745).

Glycine cleavage system (module M00621, partly present)
Step 1: Glycine + Lipoylprotein <=> [Protein]-S8-aminomethyldihydrolipoyllysine + CO2 (R03425, EC 1.4.4.2). Catalysed by glycine cleavage system P protein (glycine dehydrogenase) subunit 1: E7747_13380; glycine cleavage system P protein (glycine dehydrogenase) subunit 2: E7747_13375.
Step 2: [Protein]-S8-aminomethyldihydrolipoyllysine + Tetrahydrofolate <=> Dihydrolipoylprotein + 5,10-Methylenetetrahydrofolate + Ammonia (R04125, EC 2.1.2.10). Catalysed by glycine cleavage system T protein (aminomethyltransferase): gcvT (E7747_13390).
Step 3: Dihydrolipoylprotein <=> Lipoylprotein. Reaction R03815. No gene is listed for this step.
Step 4: From the substrate of step 2: Glycine + Tetrahydrofolate <=> Ammonia + 5,10-Methylenetetrahydrofolate. Glycine + Tetrahydrofolate + NAD+ <=> 5,10-Methylenetetrahydrofolate + Ammonia + CO2 + NADH + H+ (R01221, EC 1.4.1.27). Catalysed by glycine cleavage system P protein (glycine dehydrogenase) subunit 1: E7747_13380; glycine cleavage system P protein (glycine dehydrogenase) subunit 2: E7747_13375; glycine cleavage system T protein (aminomethyltransferase): gcvT; glycine cleavage system H protein: gcvH (E7747_13385).

Galacturonate degradation, bacteria, galacturonate => pyruvate + glyceraldehyde-3P (module M00631, partly present)
Step 1: D-Galacturonate <=> D-Tagaturonate (R01983, EC 5.3.1.12). Catalysed by glucuronate isomerase: uxaC (E7747_03425).
Step 2: D-Tagaturonate <=> D-Altronate. Reaction R02555. No gene is listed for this step.
Step 3: D-Altronate <=> 2-Dehydro-3-deoxy-D-gluconate. D-Altronate <=> 2-Dehydro-3-deoxy-D-gluconate + H2O (R01540, EC 4.2.1.7). Catalysed by altronate hydrolase: E7747_03420.
Step 4: 2-Dehydro-3-deoxy-D-gluconate <=> 2-Dehydro-3-deoxy-6-phospho-D-gluconate. ATP + 2-Dehydro-3-deoxy-D-gluconate <=> ADP + 2-Dehydro-3-deoxy-6-phospho-D-gluconate (R01541, EC 2.7.1.45). Catalysed by 2-dehydro-3-deoxygluconokinase: E7747_12630.
Step 5: 2-Dehydro-3-deoxy-6-phospho-D-gluconate <=> Pyruvate + D-Glyceraldehyde 3-phosphate. Reaction R05605. No gene is listed for this step.

Cysteine biosynthesis, methionine => cysteine (module M00609, partly present)
Step 1: L-Methionine <=> S-Adenosyl-L-methionine. Orthophosphate + Diphosphate + S-Adenosyl-L-methionine <=> ATP + L-Methionine + H2O (R00177, EC 2.5.1.6). Catalysed by S-adenosylmethionine synthetase: E7747_09415.
Step 2: S-Adenosyl-L-methionine <=> S-Adenosyl-L-homocysteine. Reaction R10404. No gene is listed for this step.
Step 3: S-Adenosyl-L-homocysteine <=> S-Ribosyl-L-homocysteine. S-Adenosyl-L-homocysteine + H2O <=> S-Ribosyl-L-homocysteine + Adenine (R00194, EC 3.2.2.9). Catalysed by adenosylhomocysteine nucleosidase: E7747_09745, E7747_16295.
Step 4: S-Ribosyl-L-homocysteine <=> L-Homocysteine. S-Ribosyl-L-homocysteine <=> (S)-4,5-Dihydroxypentane-2,3-dione + L-Homocysteine (R01291, EC 4.4.1.21). Catalysed by S-ribosylhomocysteine lyase: E7747_09740.
Step 5: L-Homocysteine <=> L-Cystathionine. Reaction R10305. No gene is listed for this step.
Step 6: L-Cystathionine <=> L-Cysteine. Reaction R01001. No gene is listed for this step.

Thiamine salvage pathway, HMP/HET => TMP (module M00899, partly present)
Step 1: 5-(2-Hydroxyethyl)-4-methylthiazole <=> 4-Methyl-5-(2-phosphooxyethyl)thiazole. Reaction R04448. No gene is listed for this step.
Step 2: New starting compound: 4-Amino-5-hydroxymethyl-2-methylpyrimidine <=> 4-Amino-2-methyl-5-(phosphooxymethyl)pyrimidine. ATP + 4-Amino-5-hydroxymethyl-2-methylpyrimidine <=> ADP + 4-Amino-2-methyl-5-(phosphooxymethyl)pyrimidine (R03471, EC 2.7.1.49). Catalysed by hydroxymethylpyrimidine/phosphomethylpyrimidine kinase: thiD.
Step 3: 4-Amino-2-methyl-5-(phosphooxymethyl)pyrimidine <=> 4-Amino-5-hydroxymethyl-2-methylpyrimidine diphosphate. Reaction R04509 (thiD), as in step 7 of module M00127.
Step 4: 4-Amino-5-hydroxymethyl-2-methylpyrimidine diphosphate + 4-Methyl-5-(2-phosphooxyethyl)thiazole <=> Thiamin monophosphate. 4-Amino-5-hydroxymethyl-2-methylpyrimidine diphosphate + 4-Methyl-5-(2-phosphooxyethyl)thiazole <=> Diphosphate + Thiamin monophosphate (R03223, EC 2.5.1.3). Catalysed by thiamine-phosphate pyrophosphorylase: E7747_10570, E7747_10575.

Propanoyl-CoA metabolism, propanoyl-CoA => succinyl-CoA (module M00741, partly present)
Step 1: Propanoyl-CoA <=> (S)-Methylmalonyl-CoA. Reaction R01859. No gene is listed for this step.
Step 2: (S)-Methylmalonyl-CoA <=> (R)-Methylmalonyl-CoA. (R)-Methylmalonyl-CoA <=> (S)-Methylmalonyl-CoA (R02765, EC 5.1.99.1). Catalysed by methylmalonyl-CoA/ethylmalonyl-CoA epimerase: mce (E7747_08055).
Step 3: (R)-Methylmalonyl-CoA <=> Succinyl-CoA (R00833, EC 5.4.99.2). Catalysed by methylmalonyl-CoA mutase: scpA (E7747_10295), mutA (E7747_10300).

Galactose degradation, Leloir pathway, galactose => alpha-D-glucose-1P (module M00632, partly present)
Step 1: D-Galactose <=> alpha-D-Galactose (R10619, EC 5.1.3.3). Catalysed by aldose 1-epimerase: E7747_01565, E7747_08080.
Step 2: alpha-D-Galactose <=> alpha-D-Galactose 1-phosphate. ATP + alpha-D-Galactose <=> ADP + alpha-D-Galactose 1-phosphate (R01092, EC 2.7.1.6). Catalysed by galactokinase: E7747_01220, galK (E7747_01575).
Step 3: alpha-D-Galactose 1-phosphate + UDP-glucose <=> UDP-alpha-D-galactose + D-Glucose 1-phosphate. Reaction R00955. No gene is listed for this step.
Step 4: UDP-alpha-D-galactose <=> UDP-glucose. Reaction R00291. No gene is listed for this step.

Guanine ribonucleotide degradation, GMP => Urate (module M00959, partly present)
Step 1: GMP <=> Guanosine. GMP + H2O <=> Guanosine + Orthophosphate (R01227, EC 3.1.3.5). Catalysed by 5'/3'-nucleotidase: surE; 5'-nucleotidase / UDP-sugar diphosphatase: E7747_08315.
Step 2: Guanosine <=> Guanine. Guanosine + Orthophosphate <=> Guanine + alpha-D-Ribose 1-phosphate (R02147, EC 2.4.2.1). Catalysed by purine-nucleoside phosphorylase: E7747_08285; purine-nucleoside/S-methyl-5'-thioadenosine phosphorylase / adenosine deaminase: E7747_14140.
Step 3: Guanine <=> Xanthine. Reaction R01676. No gene is listed for this step.
Step 4: Xanthine <=> Urate. Reaction R02103 or R02107. No gene is listed for this step.

CMP-Leg5Ac7Ac biosynthesis, UDP-BacNAc4NAc => CMP-Leg5Ac7Ac (module M01011, partly present)
Step 1: UDP-N,N'-diacetylbacillosamine <=> 2,4-Diacetamido-2,4,6-trideoxy-D-mannopyranose. Reaction R10187. No gene is listed for this step.
Step 2: 2,4-Diacetamido-2,4,6-trideoxy-D-mannopyranose <=> N,N'-Diacetyllegionaminate. 2,4-Diacetamido-2,4,6-trideoxy-D-mannopyranose + Phosphoenolpyruvate + H2O <=> N,N'-Diacetyllegionaminate + Orthophosphate (R10304, EC 2.5.1.101). Catalysed by N,N'-diacetyllegionaminate synthase: neuB (E7747_10475).
Step 3: N,N'-Diacetyllegionaminate <=> CMP-N,N'-diacetyllegionaminate. CTP + N,N'-Diacetyllegionaminate <=> CMP-N,N'-diacetyllegionaminate + Diphosphate (R10182, EC 2.7.7.82). Catalysed by CMP-N,N'-diacetyllegionaminic acid synthase: E7747_02795.

Further reactions
* Acetoacetyl-[acp] <=> (3R)-3-Hydroxybutanoyl-[acyl-carrier protein]. (3R)-3-Hydroxybutanoyl-[acyl-carrier protein] + NADP+ <=> Acetoacetyl-[acp] + NADPH + H+ (R04533, EC 1.1.1.100). Catalysed by 3-oxoacyl-[acyl-carrier protein] reductase: fabG.
* (3R)-3-Hydroxybutanoyl-[acyl-carrier protein] <=> But-2-enoyl-[acyl-carrier protein]. (3R)-3-Hydroxybutanoyl-[acyl-carrier protein] <=> But-2-enoyl-[acyl-carrier protein] + H2O (R04428, EC 4.2.1.59). Catalysed by UDP-3-O-[3-hydroxymyristoyl] N-acetylglucosamine deacetylase / 3-hydroxyacyl-[acyl-carrier-protein] dehydratase: E7747_03855.
* But-2-enoyl-[acyl-carrier protein] <=> Butyryl-[acp]. Butyryl-[acp] + NAD+ <=> But-2-enoyl-[acyl-carrier protein] + NADH + H+ (R04429, EC 1.3.1.9). Catalysed by enoyl-[acyl-carrier protein] reductase I: E7747_00905.
* But-2-enoyl-[acyl-carrier protein] <=> Butyryl-[acp]. Butyryl-[acp] + NADP+ <=> But-2-enoyl-[acyl-carrier protein] + NADPH + H+ (R04430, EC 1.3.1.10). Catalysed by enoyl-[acyl-carrier protein] reductase I: E7747_00905.
* 3-Oxohexanoyl-[acp] <=> (3R)-3-Hydroxyhexanoyl-[acyl-carrier protein]. (3R)-3-Hydroxyhexanoyl-[acyl-carrier protein] + NADP+ <=> 3-Oxohexanoyl-[acp] + NADPH + H+ (R04953, EC 1.1.1.100). Catalysed by 3-oxoacyl-[acyl-carrier protein] reductase: fabG.
* (3R)-3-Hydroxyhexanoyl-[acyl-carrier protein] <=> trans-Hex-2-enoyl-[acp]. (3R)-3-Hydroxyhexanoyl-[acyl-carrier protein] <=> trans-Hex-2-enoyl-[acp] + H2O (R04954, EC 4.2.1.59). Catalysed by UDP-3-O-[3-hydroxymyristoyl] N-acetylglucosamine deacetylase / 3-hydroxyacyl-[acyl-carrier-protein] dehydratase: E7747_03855.
* trans-Hex-2-enoyl-[acp] <=> Hexanoyl-[acp]. Hexanoyl-[acp] + NAD+ <=> trans-Hex-2-enoyl-[acp] + NADH + H+ (R04955, EC 1.3.1.9). Catalysed by enoyl-[acyl-carrier protein] reductase I: E7747_00905.
* trans-Hex-2-enoyl-[acp] <=> Hexanoyl-[acp]. Hexanoyl-[acp] + NADP+ <=> trans-Hex-2-enoyl-[acp] + NADPH + H+ (R04956, EC 1.3.1.10). Catalysed by enoyl-[acyl-carrier protein] reductase I: E7747_00905.
* 3-Oxooctanoyl-[acp] <=> (3R)-3-Hydroxyoctanoyl-[acyl-carrier protein]. (3R)-3-Hydroxyoctanoyl-[acyl-carrier protein] + NADP+ <=> 3-Oxooctanoyl-[acp] + NADPH + H+ (R04536, EC 1.1.1.100). Catalysed by 3-oxoacyl-[acyl-carrier protein] reductase: fabG.
* (3R)-3-Hydroxyoctanoyl-[acyl-carrier protein] <=> trans-Oct-2-enoyl-[acp]. (3R)-3-Hydroxyoctanoyl-[acyl-carrier protein] <=> trans-Oct-2-enoyl-[acp] + H2O (R04537, EC 4.2.1.59). Catalysed by UDP-3-O-[3-hydroxymyristoyl] N-acetylglucosamine deacetylase / 3-hydroxyacyl-[acyl-carrier-protein] dehydratase: E7747_03855.
* trans-Oct-2-enoyl-[acp] <=> Octanoyl-[acp]. Octanoyl-[acp] + NAD+ <=> trans-Oct-2-enoyl-[acp] + NADH + H+ (R04958, EC 1.3.1.9). Catalysed by enoyl-[acyl-carrier protein] reductase I: E7747_00905.
* trans-Oct-2-enoyl-[acp] <=> Octanoyl-[acp]. Octanoyl-[acp] + NADP+ <=> trans-Oct-2-enoyl-[acp] + NADPH + H+ (R04959, EC 1.3.1.10). Catalysed by enoyl-[acyl-carrier protein] reductase I: E7747_00905.
* 3-Oxodecanoyl-[acp] <=> (3R)-3-Hydroxydecanoyl-[acyl-carrier protein]. (3R)-3-Hydroxydecanoyl-[acyl-carrier protein] + NADP+ <=> 3-Oxodecanoyl-[acp] + NADPH (R04534, EC 1.1.1.100). Catalysed by 3-oxoacyl-[acyl-carrier protein] reductase: fabG.
* (3R)-3-Hydroxydecanoyl-[acyl-carrier protein] <=> trans-Dec-2-enoyl-[acp]. (3R)-3-Hydroxydecanoyl-[acyl-carrier protein] <=> trans-Dec-2-enoyl-[acp] + H2O (R04535, EC 4.2.1.59). Catalysed by UDP-3-O-[3-hydroxymyristoyl] N-acetylglucosamine deacetylase / 3-hydroxyacyl-[acyl-carrier-protein] dehydratase: E7747_03855.
* trans-Dec-2-enoyl-[acp] <=> Decanoyl-[acp]. Decanoyl-[acp] + NAD+ <=> trans-Dec-2-enoyl-[acp] + NADH + H+ (R04961, EC 1.3.1.9). Catalysed by enoyl-[acyl-carrier protein] reductase I: E7747_00905.
* trans-Dec-2-enoyl-[acp] <=> Decanoyl-[acp]. Decanoyl-[acp] + NADP+ <=> trans-Dec-2-enoyl-[acp] + NADPH + H+ (R04962, EC 1.3.1.10). Catalysed by enoyl-[acyl-carrier protein] reductase I: E7747_00905.
* 3-Oxododecanoyl-[acp] <=> (3R)-3-Hydroxydodecanoyl-[acyl-carrier protein]. (3R)-3-Hydroxydodecanoyl-[acyl-carrier protein] + NADP+ <=> 3-Oxododecanoyl-[acp] + NADPH + H+ (R04964, EC 1.1.1.100). Catalysed by 3-oxoacyl-[acyl-carrier protein] reductase: fabG.
* (3R)-3-Hydroxydodecanoyl-[acyl-carrier protein] <=> trans-Dodec-2-enoyl-[acp]. (3R)-3-Hydroxydodecanoyl-[acyl-carrier protein] <=> trans-Dodec-2-enoyl-[acp] + H2O (R04965, EC 4.2.1.59). Catalysed by UDP-3-O-[3-hydroxymyristoyl] N-acetylglucosamine deacetylase / 3-hydroxyacyl-[acyl-carrier-protein] dehydratase: E7747_03855.
* trans-Dodec-2-enoyl-[acp] <=> Dodecanoyl-[acyl-carrier protein]. Dodecanoyl-[acyl-carrier protein] + NAD+ <=> trans-Dodec-2-enoyl-[acp] + NADH + H+ (R04724, EC 1.3.1.9). Catalysed by enoyl-[acyl-carrier protein] reductase I: E7747_00905.
* trans-Dodec-2-enoyl-[acp] <=> Dodecanoyl-[acyl-carrier protein]. Dodecanoyl-[acyl-carrier protein] + NADP+ <=> trans-Dodec-2-enoyl-[acp] + NADPH + H+ (R04725, EC 1.3.1.10). Catalysed by enoyl-[acyl-carrier protein] reductase I: E7747_00905.
* 3-Oxotetradecanoyl-[acp] <=> (3R)-3-Hydroxytetradecanoyl-[acyl-carrier protein]. (3R)-3-Hydroxytetradecanoyl-[acyl-carrier protein] + NADP+ <=> 3-Oxotetradecanoyl-[acp] + NADPH + H+ (R04566, EC 1.1.1.100). Catalysed by 3-oxoacyl-[acyl-carrier protein] reductase: fabG.
* (3R)-3-Hydroxytetradecanoyl-[acyl-carrier protein] <=> trans-Tetradec-2-enoyl-[acp]. (3R)-3-Hydroxytetradecanoyl-[acyl-carrier protein] <=> trans-Tetradec-2-enoyl-[acp] + H2O (R04568, EC 4.2.1.59). Catalysed by UDP-3-O-[3-hydroxymyristoyl] N-acetylglucosamine deacetylase / 3-hydroxyacyl-[acyl-carrier-protein] dehydratase: E7747_03855.
* trans-Tetradec-2-enoyl-[acp] <=> Tetradecanoyl-[acp]. Tetradecanoyl-[acp] + NAD+ <=> trans-Tetradec-2-enoyl-[acp] + NADH + H+ (R04966, EC 1.3.1.9). Catalysed by enoyl-[acyl-carrier protein] reductase I: E7747_00905.
* trans-Tetradec-2-enoyl-[acp] <=> Tetradecanoyl-[acp]. Tetradecanoyl-[acp] + NADP+ <=> trans-Tetradec-2-enoyl-[acp] + NADPH + H+ (R04967, EC 1.3.1.10). Catalysed by enoyl-[acyl-carrier protein] reductase I: E7747_00905.
* 3-Oxohexadecanoyl-[acp] <=> (3R)-3-Hydroxypalmitoyl-[acyl-carrier protein]. (3R)-3-Hydroxypalmitoyl-[acyl-carrier protein] + NADP+ <=> 3-Oxohexadecanoyl-[acp] + NADPH + H+ (R04543, EC 1.1.1.100). Catalysed by 3-oxoacyl-[acyl-carrier protein] reductase: fabG.
* (3R)-3-Hydroxypalmitoyl-[acyl-carrier protein] <=> trans-Hexadec-2-enoyl-[acp]. (3R)-3-Hydroxypalmitoyl-[acyl-carrier protein] <=> trans-Hexadec-2-enoyl-[acp] + H2O (R04544, EC 4.2.1.59). Catalysed by UDP-3-O-[3-hydroxymyristoyl] N-acetylglucosamine deacetylase / 3-hydroxyacyl-[acyl-carrier-protein] dehydratase: E7747_03855.
* trans-Hexadec-2-enoyl-[acp] <=> Hexadecanoyl-[acp]. Hexadecanoyl-[acp] + NAD+ <=> trans-Hexadec-2-enoyl-[acp] + NADH + H+ (R04969, EC 1.3.1.9). Catalysed by enoyl-[acyl-carrier protein] reductase I: E7747_00905.
* trans-Hexadec-2-enoyl-[acp] <=> Hexadecanoyl-[acp]. Hexadecanoyl-[acp] + NADP+ <=> trans-Hexadec-2-enoyl-[acp] + NADPH + H+ (R04970, EC 1.3.1.10). Catalysed by enoyl-[acyl-carrier protein] reductase I: E7747_00905.
* Succinate <=> Fumarate. Quinone + Succinate <=> Hydroquinone + Fumarate (R02164, EC 1.3.5.1). Catalysed by succinate dehydrogenase flavoprotein subunit: E7747_01785; succinate dehydrogenase iron-sulfur subunit: E7747_01790; succinate dehydrogenase cytochrome b subunit: E7747_01780.
* Malonyl-CoA + Acyl-carrier protein <=> Malonyl-[acyl-carrier protein]. Malonyl-CoA + Acyl-carrier protein <=> CoA + Malonyl-[acyl-carrier protein] (R01626, EC 2.3.1.39). Catalysed by [acyl-carrier-protein] S-malonyltransferase: fabD (E7747_09760), fabD (E7747_16310).
* 2-Hydroxymuconate <=> gamma-Oxalocrotonate (R03966, EC 5.3.2.6). Catalysed by 4-oxalocrotonate tautomerase: E7747_12405.
* 2-Hydroxy-5-methyl-cis,cis-muconate <=> 2-Oxo-5-methyl-cis-muconate (R05389, EC 5.3.2.6). Catalysed by 4-oxalocrotonate tautomerase: E7747_12405.
* Acetyl-CoA <=> Pyruvate. 2 Reduced ferredoxin + Acetyl-CoA + CO2 + 2 H+ <=> 2 Oxidized ferredoxin + Pyruvate + CoA (R01196, EC 1.2.7.1, 1.2.7.11). Catalysed by 2-oxoglutarate/2-oxoacid ferredoxin oxidoreductase subunit alpha: E7747_06390, vorB (E7747_08520); 2-oxoglutarate/2-oxoacid ferredoxin oxidoreductase subunit beta: E7747_06385, E7747_08515; pyruvate-ferredoxin/flavodoxin oxidoreductase: nifJ (E7747_14070).
* Acetyl-CoA <=> Pyruvate. Pyruvate + CoA + Oxidized flavodoxin <=> Acetyl-CoA + CO2 + Reduced flavodoxin (R10866, EC 1.2.8.1). Catalysed by pyruvate-ferredoxin/flavodoxin oxidoreductase: nifJ.
* Pyruvate <=> Oxaloacetate. ATP + Pyruvate + HCO3- <=> ADP + Orthophosphate + Oxaloacetate (R00344, EC 6.4.1.1). Catalysed by pyruvate carboxylase subunit B: E7747_13700.
* Oxaloacetate <=> (S)-Malate. (S)-Malate + NAD+ <=> Oxaloacetate + NADH + H+ (R00342, EC 1.1.1.37). Catalysed by malate dehydrogenase: E7747_00860, E7747_04740.
* Succinyl-CoA <=> 2-Oxoglutarate. 2 Reduced ferredoxin + Succinyl-CoA + CO2 + 2 H+ <=> 2 Oxidized ferredoxin + 2-Oxoglutarate + CoA (R01197, EC 1.2.7.11, 1.2.7.3). Catalysed by 2-oxoglutarate/2-oxoacid ferredoxin oxidoreductase subunit alpha: E7747_06390, vorB; 2-oxoglutarate/2-oxoacid ferredoxin oxidoreductase subunit beta: E7747_06385, E7747_08515; 2-oxoglutarate ferredoxin oxidoreductase subunit delta: E7747_08525; 2-oxoglutarate ferredoxin oxidoreductase subunit gamma: E7747_08510.
* (2S)-Ethylmalonyl-CoA <=> (2R)-Ethylmalonyl-CoA (R09979, EC 5.1.99.1). Catalysed by methylmalonyl-CoA/ethylmalonyl-CoA epimerase: mce.
* 2-Oxoglutarate <=> L-Glutamate. L-Glutamate + NADP+ + H2O <=> 2-Oxoglutarate + Ammonia + NADPH + H+ (R00248, EC 1.4.1.13, 1.4.1.4). Catalysed by glutamate dehydrogenase (NADP+): E7747_00595, E7747_03490; glutamate synthase (NADPH) large chain: gltB (E7747_11945); glutamate synthase (NADPH) small chain: gltA (E7747_13130).
* 5'-Methylthioadenosine <=> 5-Methylthio-D-ribose. 5'-Methylthioadenosine + H2O <=> Adenine + 5-Methylthio-D-ribose (R01401, EC 3.2.2.9). Catalysed by adenosylhomocysteine nucleosidase: E7747_09745, E7747_16295.
* 5'-Methylthioadenosine <=> S-Methyl-5-thio-D-ribose 1-phosphate. 5'-Methylthioadenosine + Orthophosphate <=> Adenine + S-Methyl-5-thio-D-ribose 1-phosphate (R01402, EC 2.4.2.28). Catalysed by purine-nucleoside/S-methyl-5'-thioadenosine phosphorylase / adenosine deaminase: E7747_14140.
* Hydrogenobyrinate a,c diamide <=> Cob(II)yrinate a,c diamide. Hydrogenobyrinate a,c diamide + Cobalt ion + ATP + H2O <=> Cob(II)yrinate a,c diamide + Orthophosphate + ADP + H+ (R05227, EC 6.6.1.2). Catalysed by cobaltochelatase CobN: E7747_15720.
* Hydroxypyruvate <=> D-Glycerate. D-Glycerate + NAD+ <=> Hydroxypyruvate + NADH + H+ (R01388, EC 1.1.1.29). Catalysed by glycerate dehydrogenase: E7747_05265.
* alpha-D-Glucose 6-phosphate <=> beta-D-Glucose 6-phosphate (R02739, EC 5.3.1.9). Catalysed by glucose-6-phosphate isomerase: E7747_09845.
* L-Glutamate <=> L-Glutamyl-tRNA(Glu). tRNA(Glu) + L-Glutamate + ATP <=> L-Glutamyl-tRNA(Glu) + Diphosphate + AMP (R05578, EC 6.1.1.17). Catalysed by glutamyl-tRNA synthetase: E7747_04235, gluQ (E7747_06780).
* 2-Phosphoglycolate <=> Glycolate. 2-Phosphoglycolate + H2O <=> Glycolate + Orthophosphate (R01334, EC 3.1.3.18). Catalysed by phosphoglycolate phosphatase: E7747_15865.
* Uridine <=> alpha-D-Ribose 1-phosphate. Uridine + Orthophosphate <=> Uracil + alpha-D-Ribose 1-phosphate (R01876, EC 2.4.2.3). Catalysed by uridine phosphorylase: E7747_06770.
* 2-Methoxy-6-all-trans-polyprenyl-1,4-benzoquinol <=> 5-Methoxy-2-methyl-3-(all-trans-polyprenyl)benzene-1,4-diol. S-Adenosyl-L-methionine + 2-Methoxy-6-all-trans-polyprenyl-1,4-benzoquinol <=> S-Adenosyl-L-homocysteine + 5-Methoxy-2-methyl-3-(all-trans-polyprenyl)benzene-1,4-diol (R09737, EC 2.1.1.201). Catalysed by demethylmenaquinone methyltransferase / 2-methoxy-6-polyprenyl-1,4-benzoquinol methylase: ubiE.
* D-Xylulose <=> D-Xylulose 5-phosphate. ATP + D-Xylulose <=> ADP + D-Xylulose 5-phosphate (R01639, EC 2.7.1.17). Catalysed by xylulokinase: E7747_04470.
